Glycolysis / Gluconeogenesis in Streptococcus dysgalactiae subsp. equisimilis AC-2713
Subsystem of KBase model GCF_000317855.1, a genome-scale metabolic model of Streptococcus dysgalactiae subsp. equisimilis AC-2713. It holds 17 reactions and 16 genes.
The model file names no subsystems; reactions are grouped by the subsystem or pathway that their identifiers have in BiGG, VMH, KEGG or MetaCyc, so a group may be only a fragment of its pathway.

- H2O + Salicin-6P → beta-D-Glucose 6-phosphate + Saligenin in the cytosol. Salicin 6-phosphate glucohydrolase (EC 3.2.1.86), encoded by SDSE_RS13480.
- beta-D-Glucose 6-phosphate ⇌ D-fructose-6-phosphate in the cytosol. beta-D-Glucose 6-phosphate ketol-isomerase (EC 5.3.1.9), encoded by SDSE_RS20335.
- ATP + beta-D-Glucose ⇌ ADP + H+ + beta-D-Glucose 6-phosphate in the cytosol. ATP:beta-D-glucose 6-phosphotransferase (EC 2.7.1.1, 2.7.1.2), encoded by SDSE_RS18195.
- D-glucose-6-phosphate ⇌ beta-D-Glucose 6-phosphate in the cytosol. alpha-D-Glucose 6-phosphate ketol-isomerase (EC 5.1.3.15, 5.3.1.9), encoded by SDSE_RS20335.
- NAD + Phosphate + Glyceraldehyde3-phosphate ⇌ NADH + H+ + 1,3-Bisphospho-D-glycerate in the cytosol. D-Glyceraldehyde-3-phosphate:NAD+ oxidoreductase(phosphorylating) (EC 1.2.1.12, 1.2.1.59), encoded by SDSE_RS20060.
- ATP + 3-Phosphoglycerate ⇌ ADP + 1,3-Bisphospho-D-glycerate in the cytosol. ATP:3-phospho-D-glycerate 1-phosphotransferase (EC 2.7.2.3), encoded by SDSE_RS20050.
- NAD + L-Lactate ⇌ NADH + Pyruvate + H+ in the cytosol. (S)-Lactate:NAD+ oxidoreductase (EC 1.1.1.27), encoded by SDSE_RS15080.
- ATP + Pyruvate ⇌ ADP + Phosphoenolpyruvate + H+ in the cytosol. ATP:pyruvate 2-O-phosphotransferase (EC 2.7.1.40), encoded by SDSE_RS15900.
- 2-Phospho-D-glycerate ⇌ H2O + Phosphoenolpyruvate in the cytosol. 2-phospho-D-glycerate hydro-lyase (phosphoenolpyruvate-forming) (EC 4.2.1.11), encoded by SDSE_RS14095.
- Glyceraldehyde3-phosphate ⇌ Glycerone-phosphate in the cytosol. D-glyceraldehyde-3-phosphate aldose-ketose-isomerase (EC 5.3.1.1), encoded by SDSE_RS13735.
- ADPglucose + glycogen(n-1) ⇌ ADP + Glycogen in the cytosol. glycogen synthase (ADPGlc) (EC 2.4.1.21), encoded by SDSE_RS14180.
- Acetyl-CoA + Dihydrolipoamide ⇌ CoA + S-Acetyldihydrolipoamide in the cytosol. acetyl-CoA:enzyme N6-(dihydrolipoyl)lysine S-acetyltransferase (EC 2.3.1.12), encoded by SDSE_RS16350.
- H2O + Arbutin-6P → Quinol + beta-D-Glucose 6-phosphate in the cytosol. Arbutin 6-phosphate glucohydrolase (EC 3.2.1.86), encoded by SDSE_RS13480.
- 2-Phospho-D-glycerate ⇌ 3-Phosphoglycerate in the cytosol. 2-Phospho-D-glycerate 2,3-phosphomutase (EC 5.4.2.1, 5.4.2.11, 5.4.2.12), encoded by SDSE_RS17975.
- NAD + Ethanol ⇌ NADH + H+ + Acetaldehyde in the cytosol. Ethanol:NAD+ oxidoreductase (EC 1.1.1.1, 1.1.1.71), encoded by SDSE_RS10960 and SDSE_RS10955.
- Glucose-1-phosphate ⇌ D-glucose-6-phosphate in the cytosol. alpha-D-Glucose 1-phosphate 1,6-phosphomutase (EC 5.4.2.2, 5.4.2.5), encoded by SDSE_RS15650.
- H2O + NADP + Glyceraldehyde3-phosphate → NADPH + 2 H+ + 3-Phosphoglycerate in the cytosol. D-glyceraldehyde 3-phosphate:NADP+ oxidoreductase (EC 1.2.1.9), encoded by SDSE_RS17445.

Genes: SDSE_RS15900, SDSE_RS13480, SDSE_RS20060, SDSE_RS20335, SDSE_RS15080, SDSE_RS13735, SDSE_RS14180, SDSE_RS16350, SDSE_RS18195, SDSE_RS20050, SDSE_RS17975, SDSE_RS10960, SDSE_RS10955, SDSE_RS14095, SDSE_RS15650, SDSE_RS17445